A KEGG organism pathway
Organism: Lacticaseibacillus paracasei LC2W (Prokaryotes > Bacteria > Bacilli > Lacticaseibacillus)
Projected from a reference pathway through KEGG orthologs, so not all of it need apply to this organism.

Reactions
  L-Alanine <=> D-Alanine (R00401, EC 5.1.1.1). Catalysed by alanine racemase: LC2W_2712.
  D-Alanine => D-Alanyl-D-alanine. ATP + 2 D-Alanine <=> ADP + Orthophosphate + D-Alanyl-D-alanine (R01150, EC 6.3.2.4). Catalysed by D-alanine-D-alanine ligase: ddl (LC2W_0127).
  D-Alanine => O-D-Alanyl-poly(ribitol phosphate). ATP + D-Alanine + Poly(ribitol phosphate) <=> AMP + Diphosphate + O-D-Alanyl-poly(ribitol phosphate) (R02718, EC 6.1.1.13). Catalysed by D-alanine--poly(phosphoribitol) ligase subunit 1: LC2W_0870; D-alanine--poly(phosphoribitol) ligase subunit 2: LC2W_0872.
  L-Aspartate <=> D-Aspartate (R00491, EC 5.1.1.13). Catalysed by aspartate racemase: LC2W_0204.
  D-Glutamine => D-Glutamate. D-Glutamine + H2O <=> D-Glutamate + Ammonia (R01579, EC 3.5.1.2). Catalysed by phosphoribosylformylglycinamidine synthase subunit PurQ / glutaminase: LC2W_1928.
  D-Glutamate => UDP-N-acetylmuramoyl-L-alanyl-D-glutamate. ATP + UDP-N-acetylmuramoyl-L-alanine + D-Glutamate <=> ADP + Orthophosphate + UDP-N-acetylmuramoyl-L-alanyl-D-glutamate (R02783, EC 6.3.2.9). Catalysed by UDP-N-acetylmuramoylalanine--D-glutamate ligase: LC2W_1448.
  N-Acetyl-D-glutamate <=> N-Acetyl-L-glutamate (R13097, EC 5.1.1.25). Catalysed by L-Ala-D/L-Glu epimerase / N-acetyl-D-glutamate racemase: LC2W_2976.
  LL-2,6-Diaminoheptanedioate <=> meso-2,6-Diaminoheptanedioate (R02735, EC 5.1.1.7). Catalysed by diaminopimelate epimerase: LC2W_0091.
  meso-2,6-Diaminoheptanedioate => L-Lysine. meso-2,6-Diaminoheptanedioate <=> L-Lysine + CO2 (R00451, EC 4.1.1.20). Catalysed by diaminopimelate decarboxylase: lysA (LC2W_0089).

Name of this pathway: D-Amino acid metabolism - Lacticaseibacillus paracasei LC2W
KEGG pathway lce00470
Class: Metabolism > Metabolism of other amino acids
